One subsystem of Path2Models BMID000000142241, a genome-scale metabolic model of Leptospirillum ferriphilum (strain ML-04): 6 reactions and 5 genes.
The model assigns no subsystems; reactions are grouped by the KEGG pathway of their KEGG reaction, so a group may be only a fragment of its pathway. Arrows are two-way because the pipeline did not curate directions.

1. Hydrogen selenide:NADP+ oxidoreductase, EC 1.8.1.2, 1.8.1.9
   2 H(+) + 3 H2O + 3 NADP(+) + hydrogen selenide ⇌ 5 H(+) + selenous acid + 3 NADPH  (intracellular)
   Genes: LFML04_2379

2. Selenomethionine methanethiol-lyase (deaminating), EC 4.4.1.1, 4.4.1.11
   NH4(+) + 2-oxobutanoate + methylselenol ⇌ L-selenomethionine + H2O  (intracellular)
   Genes: LFML04_0362

3. Selenomethionine:tRNAMet ligase (AMP-forming), EC 6.1.1.10
   diphosphate(3-) + AMP + Sem-tRNA(Met) ⇌ L-selenomethionine + ATP + tRNA(Met)  (intracellular)
   Genes: LFML04_2094

4. 5-methyltetrahydropteroyltri-L-glutamate:L-selenohomocysteine Se-methyltransferase, EC 2.1.1.13, 2.1.1.14
   5 H(+) + L-selenomethionine + tetrahydropteroyltri-L-glutamate(4-) ⇌ 5 H(+) + selenohomocysteine + 5-methyltetrahydropteroyltri-L-glutamate(4-)  (intracellular)
   Genes: LFML04_1035

5. ATP:selenate adenylyltransferase, EC 2.7.7.4
   2 H(+) + selenic acid + ATP ⇌ 2 H(+) + diphosphate(3-) + adenosine 5'-phosphoselenate  (intracellular)
   Genes: LFML04_0491

6. methaneselenol:NADP+ oxidoreductase, EC 1.8.1.9
   2 H2O + 2 NADP(+) + methylselenol ⇌ 2 H(+) + Methylselenic acid + 2 NADPH  (intracellular)
   Genes: LFML04_2379

Subsystem: Selenocompound metabolism